One subsystem of SRR9206441.asm1 (Gibbons-Lab/2021_microbiome_course_data), a genome-scale metabolic model of an organism or community that the file does not name: 4 reactions and 6 genes.
The model file names no subsystems; reactions are grouped by the subsystem or pathway that their identifiers have in BiGG, VMH, KEGG or MetaCyc, so a group may be only a fragment of its pathway.

1. Fatty acid biosynthesis (n-C14:1)
   Dodecanoyl-ACP (n-C12:0ACP) + 2 H+ + Malonyl-[acyl-carrier protein] + NADPH => Acyl carrier protein + CO2 + H2O + NADP+ + Cis-tetradec-7-enoyl-[acyl-carrier protein] (n-C14:1)  (cytosol)
   Genes: (k141_1612_3 and k141_199_3 and k141_2461_1 and k141_2646_4) or (k141_1612_3 and k141_199_3 and k141_2461_1 and k141_646_2)

2. B-ketoacyl synthetase (octadecanoate), EC 2.3.1.41
   Acetyl-CoA + 23 H+ + 8 Malonyl CoA + 16 NADPH => 8 CO2 + 9 CoA + 7 H2O + 16 NADP+ + Octadecanoate (n-C18:0)  (cytosol)
   Genes: (k141_1291_1 and k141_1612_3 and k141_2646_4) or (k141_1291_1 and k141_1612_3 and k141_199_3 and k141_2646_4)

3. B-ketoacyl synthetase (n-C18:1)
   Acetyl-CoA + 22 H+ + 8 Malonyl CoA + 15 NADPH => 8 CO2 + 9 CoA + 7 H2O + 15 NADP+ + Octadecenoate (n-C18:1)  (cytosol)
   Genes: (k141_1291_1 and k141_1612_3 and k141_2646_4) or (k141_1291_1 and k141_1612_3 and k141_199_3 and k141_2646_4)

4. B-ketoacyl synthetase (n-C16:1)
   Acetyl-CoA + 19 H+ + 7 Malonyl CoA + 13 NADPH => 7 CO2 + 8 CoA + 6 H2O + Hexadecenoate (n-C16:1) + 13 NADP+  (cytosol)
   Genes: (k141_1291_1 and k141_1612_3 and k141_2646_4) or (k141_1291_1 and k141_1612_3 and k141_199_3 and k141_2646_4)

Genes: k141_1612_3, k141_199_3, k141_2461_1, k141_2646_4, k141_646_2, k141_1291_1

Subsystem: Fatty acid synthesis